AGORA2 Parabacteroides goldsteinii dnLKV18: Bile acid metabolism
Organism: Parabacteroides goldsteinii dnLKV18
3 reactions.
Reactions are grouped by the subsystem they have in other AGORA2 strains.

- glycochenodeoxycholate + H2O -> chenodeoxycholate + Glycine + H+ in the periplasm. Glycochenodeoxycholate hydrolysis by bile salt hydrolase (EC 3.5.1.24), periplasmatic, no gene assigned.
- H2O + taurochenodeoxycholate -> chenodeoxycholate + H+ + Taurine in the periplasm. Taurochenodeoxycholate hydrolysis by bile salt hydrolase (EC 3.5.1.24, EC 3.5.1.74), periplasmatic, no gene assigned.
- H2O + taurocholate -> Cholate + H+ + Taurine in the periplasm. Taurocholate hydrolysis by bile salt hydrolase (EC 3.5.1.24), periplasmatic, no gene assigned.